One subsystem of Model Exported from COBRA Toolbox (emilpaulitz/PCM), a genome-scale metabolic model of an organism or community that the file does not name: 3 reactions and 6 genes.

- Uroporphyrinogen I → 4 CO2, carbon dioxide + Coproporphyrinogen I in the chloroplast. uroporphyrinogen I carboxy-lyase (EC 4.1.1.37), encoded by LOC109820089 or LOC109844341 or lcl_NC_033801.1_prot_XP_020241747.1_3960. Imported from aragem model, gpr from Uniprot
- 2 S-Adenosylmethionine + Coproporphyrinogen_III → 2 CO2, carbon dioxide + 2 L-Methionine + Protoporphyrinogen_IX + 2 5'-Deoxyadenosine in the chloroplast. coproporphyrinogen-III:S-adenosyl-L-methionine oxidoreductase(decarboxylating) (EC 1.3.98.3), encoded by Potri.015G090400 or Potri.012G092900. Evidence and GPR from Uniprot or BRENDA
- H2O, water + 2 H+, proton + [PR010301] trans_trans-Farnesyl_diphosphate + Heme → Diphosphate, Pyrophosphate + Heme O in the chloroplast. (2E,6E)-farnesyl-diphosphate:protoheme IX farnesyltranstransferase (EC 2.5.1.141), encoded by Potri.002G216100. Evidence and GPR from Uniprot or BRENDA

Subsystem: Porphyrin metabolism